Methane metabolism in Staphylococcus pseudintermedius HKU10-03
Subsystem of KBase model GCF_000185885.1, a genome-scale metabolic model of Staphylococcus pseudintermedius HKU10-03. It holds 4 reactions and 5 genes.
The model file names no subsystems; reactions are grouped by the subsystem or pathway that their identifiers have in BiGG, VMH, KEGG or MetaCyc, so a group may be only a fragment of its pathway.

1. D-arabino-hex-3-ulose-6-phosphate isomerase, EC 5.3.1.27
   D-arabino-6-Phospho-hex-3-ulose <=> D-fructose-6-phosphate  (cytosol)
   Genes: SPSINT_RS01335
   KEGG R05339

2. ATP:D-fructose-6-phosphate 1-phosphotransferase, EC 2.7.1.11
   ATP + D-fructose-6-phosphate <=> ADP + H+ + D-fructose-1,6-bisphosphate  (cytosol)
   Genes: SPSINT_RS07315
   KEGG R00756

3. D-Fructose-1,6-bisphosphate 1-phosphohydrolase, EC 3.1.3.11
   H2O + D-fructose-1,6-bisphosphate => Phosphate + D-fructose-6-phosphate  (cytosol)
   Genes: SPSINT_RS10700
   KEGG R00762

4. D-fructose-1,6-bisphosphate D-glyceraldehyde-3-phosphate-lyase (glycerone-phosphate-forming), EC 4.1.2.13
   D-fructose-1,6-bisphosphate <=> Glycerone-phosphate + Glyceraldehyde3-phosphate  (cytosol)
   Genes: SPSINT_RS09150 or SPSINT_RS11455
   KEGG R01068